Pathway: Biosynthesis of nucleotide sugars - Thalassobaculum sp. OXR-137
KEGG pathway thar01250
Organism: Thalassobaculum sp. OXR-137 (Prokaryotes > Bacteria > Alphaproteobacteria > Thalassobaculum)
Projected from a reference pathway through KEGG orthologs, so not all of it need apply to this organism.
Class: Pathway map

UDP-MurNAc biosynthesis, Fru-6P => UDP-MurNAc (module M00995, complete in this genome)
(1) D-Fructose 6-phosphate => D-Glucosamine 6-phosphate. L-Glutamine + D-Fructose 6-phosphate <=> L-Glutamate + D-Glucosamine 6-phosphate (R00768, EC 2.6.1.16). Catalysed by glutamine---fructose-6-phosphate transaminase (isomerizing): glmS (T8K17_22240).
(2) D-Glucosamine 6-phosphate => alpha-D-Glucosamine 1-phosphate. alpha-D-Glucosamine 1-phosphate <=> D-Glucosamine 6-phosphate (R02060, EC 5.4.2.10). Catalysed by phosphoglucosamine mutase: glmM (T8K17_12390).
(3) alpha-D-Glucosamine 1-phosphate => N-Acetyl-alpha-D-glucosamine 1-phosphate. Acetyl-CoA + alpha-D-Glucosamine 1-phosphate <=> CoA + N-Acetyl-alpha-D-glucosamine 1-phosphate (R05332, EC 2.3.1.157). Catalysed by bifunctional UDP-N-acetylglucosamine pyrophosphorylase / glucosamine-1-phosphate N-acetyltransferase: glmU (T8K17_22245).
(4) N-Acetyl-alpha-D-glucosamine 1-phosphate => UDP-N-acetyl-alpha-D-glucosamine. UTP + N-Acetyl-alpha-D-glucosamine 1-phosphate <=> Diphosphate + UDP-N-acetyl-alpha-D-glucosamine (R00416, EC 2.7.7.23). Catalysed by bifunctional UDP-N-acetylglucosamine pyrophosphorylase / glucosamine-1-phosphate N-acetyltransferase: glmU.
(5) UDP-N-acetyl-alpha-D-glucosamine => UDP-N-acetyl-3-(1-carboxyvinyl)-D-glucosamine. Phosphoenolpyruvate + UDP-N-acetyl-alpha-D-glucosamine <=> UDP-N-acetyl-3-(1-carboxyvinyl)-D-glucosamine + Orthophosphate (R00660, EC 2.5.1.7). Catalysed by UDP-N-acetylglucosamine 1-carboxyvinyltransferase: murA (T8K17_25195).
(6) UDP-N-acetyl-3-(1-carboxyvinyl)-D-glucosamine => UDP-N-acetylmuramate. UDP-N-acetylmuramate + NAD+ <=> UDP-N-acetyl-3-(1-carboxyvinyl)-D-glucosamine + NADH + H+ (R03191, EC 1.3.1.98). Catalysed by UDP-N-acetylmuramate dehydrogenase: murB (T8K17_12990). Alternatively: UDP-N-acetylmuramate + NADP+ <=> UDP-N-acetyl-3-(1-carboxyvinyl)-D-glucosamine + NADPH + H+ (R03192, EC 1.3.1.98). Catalysed by UDP-N-acetylmuramate dehydrogenase: murB.

ADP-LDmanHep biosynthesis, sedoheptulose-7P => ADP-LDmanHep (module M00064, complete in this genome)
(1) Sedoheptulose 7-phosphate <=> D-glycero-beta-D-manno-Heptose 7-phosphate (R05645, EC 5.3.1.28). Catalysed by D-sedoheptulose 7-phosphate isomerase: T8K17_03685, T8K17_08650.
(2) D-glycero-beta-D-manno-Heptose 7-phosphate => D-glycero-beta-D-manno-Heptose 1,7-bisphosphate. ATP + D-glycero-beta-D-manno-Heptose 7-phosphate <=> ADP + D-glycero-beta-D-manno-Heptose 1,7-bisphosphate (R05646, EC 2.7.1.167). Catalysed by D-beta-D-heptose 7-phosphate kinase / D-beta-D-heptose 1-phosphate adenosyltransferase: rfaE1 (T8K17_03690).
(3) D-glycero-beta-D-manno-Heptose 1,7-bisphosphate => D-glycero-beta-D-manno-Heptose 1-phosphate. D-glycero-beta-D-manno-Heptose 1,7-bisphosphate + H2O <=> D-glycero-beta-D-manno-Heptose 1-phosphate + Orthophosphate (R05647, EC 3.1.3.82). Catalysed by D-glycero-D-manno-heptose 1,7-bisphosphate phosphatase: T8K17_01260, T8K17_08655.
(4) D-glycero-beta-D-manno-Heptose 1-phosphate => ADP-D-glycero-beta-D-manno-heptose. ATP + D-glycero-beta-D-manno-Heptose 1-phosphate <=> Diphosphate + ADP-D-glycero-beta-D-manno-heptose (R05644, EC 2.7.7.70). Catalysed by D-beta-D-heptose 7-phosphate kinase / D-beta-D-heptose 1-phosphate adenosyltransferase: rfaE1.
(5) ADP-D-glycero-beta-D-manno-heptose <=> ADP-L-glycero-beta-D-manno-heptose (R05176, EC 5.1.3.20). Catalysed by ADP-L-glycero-D-manno-heptose 6-epimerase: T8K17_08685, rfaD (T8K17_10405).

dTDP-L-Rha biosynthesis, Glc-1P => dTDP-L-Rha (module M00793, complete in this genome)
(1) D-Glucose 1-phosphate => dTDP-glucose. dTTP + D-Glucose 1-phosphate <=> Diphosphate + dTDP-glucose (R02328, EC 2.7.7.24). Catalysed by glucose-1-phosphate thymidylyltransferase: rfbA (T8K17_09530).
(2) dTDP-glucose => dTDP-4-oxo-6-deoxy-D-glucose. dTDP-glucose <=> dTDP-4-oxo-6-deoxy-D-glucose + H2O (R06513, EC 4.2.1.46). Catalysed by dTDP-glucose 4,6-dehydratase: rfbB (T8K17_09520).
(3) dTDP-4-oxo-6-deoxy-D-glucose <=> dTDP-4-dehydro-beta-L-rhamnose (R06514, EC 5.1.3.13). Catalysed by dTDP-4-dehydrorhamnose 3,5-epimerase: rfbC (T8K17_09515).
(4) dTDP-4-dehydro-beta-L-rhamnose => dTDP-L-rhamnose. dTDP-L-rhamnose + NADP+ <=> dTDP-4-dehydro-beta-L-rhamnose + NADPH + H+ (R02777, EC 1.1.1.133). Catalysed by dTDP-4-dehydrorhamnose reductase: rfbD (T8K17_09525).

UDP-Glc biosynthesis, Glc => UDP-Glc (module M00549, complete in this genome)
(1) alpha-D-Glucose => alpha-D-Glucose 6-phosphate. ATP + alpha-D-Glucose <=> ADP + alpha-D-Glucose 6-phosphate (R01786, EC 2.7.1.2). Catalysed by glucokinase: glk (T8K17_10125).
(2) alpha-D-Glucose 6-phosphate => D-Glucose 1-phosphate. D-Glucose 1-phosphate <=> alpha-D-Glucose 6-phosphate (R00959, EC 5.4.2.2). Catalysed by phosphoglucomutase: T8K17_22295.
(3) D-Glucose 1-phosphate => UDP-glucose. UTP + D-Glucose 1-phosphate <=> Diphosphate + UDP-glucose (R00289, EC 2.7.7.9). Catalysed by UTP--glucose-1-phosphate uridylyltransferase: galU (T8K17_10955).

UDP-Xyl/L-Ara biosynthesis, UDP-Glc => UDP-Xyl => UDP-L-Ala (module M00997, complete in this genome)
(1) UDP-glucose => UDP-glucuronate. UDP-glucose + H2O + 2 NAD+ <=> UDP-glucuronate + 2 NADH + 2 H+ (R00286, EC 1.1.1.22). Catalysed by UDPglucose 6-dehydrogenase: T8K17_08680, T8K17_10960, T8K17_13945.
(2) UDP-glucuronate => UDP-D-xylose. UDP-glucuronate <=> UDP-D-xylose + CO2 (R01384, EC 4.1.1.35). Catalysed by UDP-glucuronate decarboxylase: T8K17_24230.
(3) UDP-D-xylose <=> UDP-L-arabinose. UDP-L-arabinose <=> UDP-D-xylose (R01473, EC 5.1.3.5). Catalysed by UDP-arabinose 4-epimerase: galE (T8K17_25595).

GDP-Man biosynthesis, Fru-6P => GDP-Man (module M01000, complete in this genome)
(1) D-Fructose 6-phosphate <=> D-Mannose 6-phosphate. D-Mannose 6-phosphate <=> D-Fructose 6-phosphate (R00772, EC 5.3.1.8). Catalysed by mannose-1-phosphate guanylyltransferase / mannose-6-phosphate isomerase: T8K17_08605.
(2) D-Mannose 6-phosphate <=> D-Mannose 1-phosphate (R01818, EC 5.4.2.8). Catalysed by phosphomannomutase: T8K17_10965.
(3) D-Mannose 1-phosphate => GDP-mannose. GTP + D-Mannose 1-phosphate <=> Diphosphate + GDP-mannose (R00885, EC 2.7.7.13). Catalysed by mannose-1-phosphate guanylyltransferase / mannose-6-phosphate isomerase: T8K17_08605.

UDP-Galf biosynthesis, UDP-Glc => UDP-Galf (module M01004, complete in this genome)
(1) UDP-glucose <=> UDP-alpha-D-galactose (R00291, EC 5.1.3.2). Catalysed by UDP-glucose 4-epimerase: galE (T8K17_06495), T8K17_08665, T8K17_14440, T8K17_19940, T8K17_25465.
(2) UDP-alpha-D-galactose <=> UDP-alpha-D-galactofuranose (R00505, EC 5.4.99.9). Catalysed by UDP-galactopyranose mutase: T8K17_08520.

CMP-KDO biosynthesis, ribulose-5P => CMP-KDO (module M00063, partly present)
(1) D-Ribulose 5-phosphate => D-Arabinose 5-phosphate. D-Arabinose 5-phosphate <=> D-Ribulose 5-phosphate (R01530, EC 5.3.1.13). Catalysed by arabinose-5-phosphate isomerase: T8K17_08610.
(2) D-Arabinose 5-phosphate => 3-Deoxy-D-manno-octulosonate 8-phosphate. 3-Deoxy-D-manno-octulosonate 8-phosphate + Orthophosphate <=> Phosphoenolpyruvate + D-Arabinose 5-phosphate + H2O (R03254, EC 2.5.1.55). Catalysed by 2-dehydro-3-deoxyphosphooctonate aldolase (KDO 8-P synthase): kdsA (T8K17_18665).
(3) 3-Deoxy-D-manno-octulosonate 8-phosphate => 3-Deoxy-D-manno-octulosonate. Reaction R03350. No gene is listed for this step.
(4) 3-Deoxy-D-manno-octulosonate => CMP-3-deoxy-D-manno-octulosonate. CTP + 3-Deoxy-D-manno-octulosonate <=> Diphosphate + CMP-3-deoxy-D-manno-octulosonate (R03351, EC 2.7.7.38). Catalysed by 3-deoxy-manno-octulosonate cytidylyltransferase (CMP-KDO synthetase): T8K17_02990.

UDP-MurNAc biosynthesis, anhMurNAc => UDP-MurNAc (module M00996, partly present)
(1) 1,6-Anhydro-N-acetyl-beta-muramate => N-Acetylmuramic acid 6-phosphate. ATP + 1,6-Anhydro-N-acetyl-beta-muramate + H2O <=> ADP + N-Acetylmuramic acid 6-phosphate (R12755, EC 2.7.1.170). Catalysed by anhydro-N-acetylmuramic acid kinase: T8K17_12655.
(2) N-Acetylmuramic acid 6-phosphate => N-Acetylmuramate. Reaction R11785. No gene is listed for this step.
(3) N-Acetylmuramate => N-Acetylmuramic acid alpha-1-phosphate. N-Acetylmuramate + ATP <=> N-Acetylmuramic acid alpha-1-phosphate + ADP (R11024, EC 2.7.1.221). Catalysed by N-acetylmuramate 1-kinase: T8K17_09260.
(4) N-Acetylmuramic acid alpha-1-phosphate => UDP-N-acetylmuramate. N-Acetylmuramic acid alpha-1-phosphate + UTP <=> UDP-N-acetylmuramate + Diphosphate (R11025, EC 2.7.7.99). Catalysed by N-acetyl-alpha-D-muramate 1-phosphate uridylyltransferase: T8K17_09255.

GDP-DDmanHep biosynthesis, sedoheptulose-7P => GDP-DDmanHep (module M01028, partly present)
(1) Sedoheptulose 7-phosphate <=> D-glycero-alpha-D-manno-Heptose 7-phosphate (R09769, EC 5.3.1.28). Catalysed by D-sedoheptulose 7-phosphate isomerase: T8K17_03685, T8K17_08650.
(2) D-glycero-alpha-D-manno-Heptose 7-phosphate => D-glycero-alpha-D-manno-Heptose 1,7-bisphosphate. Reaction R09770. No gene is listed for this step.
(3) D-glycero-alpha-D-manno-Heptose 1,7-bisphosphate => D-glycero-alpha-D-manno-Heptose 1-phosphate. D-glycero-alpha-D-manno-Heptose 1,7-bisphosphate + H2O <=> D-glycero-alpha-D-manno-Heptose 1-phosphate + Orthophosphate (R09771, EC 3.1.3.83). Catalysed by D-glycero-D-manno-heptose 1,7-bisphosphate phosphatase: T8K17_01260, T8K17_08655.
(4) D-glycero-alpha-D-manno-Heptose 1-phosphate => GDP-D-glycero-alpha-D-manno-heptose. Reaction R09772. No gene is listed for this step.

UDP-GalNAcA biosynthesis, UDP-GlcNAc => UDP-GalNAcA (module M01036, partly present)
(1) UDP-N-acetyl-alpha-D-glucosamine => UDP-N-acetyl-2-amino-2-deoxy-D-glucuronate. UDP-N-acetyl-alpha-D-glucosamine + 2 NAD+ + H2O <=> UDP-N-acetyl-2-amino-2-deoxy-D-glucuronate + 2 NADH + 2 H+ (R00421, EC 1.1.1.136). Catalysed by UDP-N-acetyl-D-glucosamine/UDP-N-acetyl-D-galactosamine dehydrogenase: T8K17_08710.
(2) UDP-N-acetyl-2-amino-2-deoxy-D-glucuronate <=> UDP-N-acetyl-D-galactosaminuronic acid. Reaction R08706. No gene is listed for this step.
(3) From the substrate of step 1: UDP-N-acetyl-alpha-D-glucosamine <=> UDP-N-acetyl-D-galactosamine. Reaction R00418. No gene is listed for this step.
(4) UDP-N-acetyl-D-galactosamine => UDP-N-acetyl-D-galactosaminuronic acid. UDP-N-acetyl-D-galactosamine + 2 NAD+ + H2O <=> UDP-N-acetyl-D-galactosaminuronic acid + 2 NADH + 2 H+ (R06894, EC 1.1.1.-). Catalysed by UDP-N-acetyl-D-glucosamine/UDP-N-acetyl-D-galactosamine dehydrogenase: T8K17_08710.

UDP-QuiNAc biosynthesis, UDP-GlcNAc => UDP-QuiNAc (module M01009, partly present)
(1) UDP-N-acetyl-alpha-D-glucosamine => UDP-2-acetamido-4-dehydro-2,6-dideoxyglucose. Reaction R10266. No gene is listed for this step.
(2) UDP-2-acetamido-4-dehydro-2,6-dideoxyglucose => UDP-2-acetamido-2,6-dideoxy-alpha-D-glucose. UDP-2-acetamido-4-dehydro-2,6-dideoxyglucose + NADPH + H+ <=> UDP-2-acetamido-2,6-dideoxy-alpha-D-glucose + NADP+ (R12556, EC 1.1.1.426). Catalysed by UDP-N-acetyl-alpha-D-quinovosamine dehydrogenase: T8K17_04140. Alternatively: UDP-2-acetamido-4-dehydro-2,6-dideoxyglucose + NADH + H+ <=> UDP-2-acetamido-2,6-dideoxy-alpha-D-glucose + NAD+ (R12760, EC 1.1.1.426). Catalysed by UDP-N-acetyl-alpha-D-quinovosamine dehydrogenase: T8K17_04140.

Further reactions
- UDP-N-acetyl-alpha-D-glucosamine => UDP-2-acetamido-2,6-dideoxy-beta-L-arabino-hexos-4-ulose. UDP-N-acetyl-alpha-D-glucosamine <=> UDP-2-acetamido-2,6-dideoxy-beta-L-arabino-hexos-4-ulose + H2O (R09697, EC 4.2.1.115). Catalysed by UDP-N-acetylglucosamine 4,6-dehydratase: pseB (T8K17_12450).
- UDP-N-acetyl-2-amino-2-deoxy-D-glucuronate => UDP-2-acetamido-2-deoxy-alpha-D-ribo-hex-3-uluronate. UDP-N-acetyl-2-amino-2-deoxy-D-glucuronate + NAD+ <=> UDP-2-acetamido-2-deoxy-alpha-D-ribo-hex-3-uluronate + NADH + H+ (R10140, EC 1.1.1.335). Catalysed by UDP-N-acetyl-2-amino-2-deoxyglucuronate dehydrogenase: T8K17_13845.
- GDP-mannose => GDP-4-dehydro-6-deoxy-D-mannose. GDP-mannose <=> GDP-4-dehydro-6-deoxy-D-mannose + H2O (R00888, EC 4.2.1.47). Catalysed by GDPmannose 4,6-dehydratase: gmd (T8K17_08560), T8K17_08570.
- N,N'-Diacetyllegionaminate => CMP-N,N'-diacetyllegionaminate. CTP + N,N'-Diacetyllegionaminate <=> CMP-N,N'-diacetyllegionaminate + Diphosphate (R10182, EC 2.7.7.82). Catalysed by CMP-N,N'-diacetyllegionaminic acid synthase: T8K17_13810.
- UDP-glucuronate <=> UDP-D-galacturonate (R01385, EC 5.1.3.6). Catalysed by UDP-glucuronate 4-epimerase: T8K17_03585.
- D-Glucose 1-phosphate => ADP-glucose. ATP + D-Glucose 1-phosphate <=> Diphosphate + ADP-glucose (R00948, EC 2.7.7.27). Catalysed by glucose-1-phosphate adenylyltransferase: glgC (T8K17_19990).
- alpha-D-Glucose 6-phosphate <=> D-Fructose 6-phosphate (R13199, EC 5.3.1.9). Catalysed by glucose-6-phosphate isomerase: T8K17_05845.
- UDP-L-arabinose <=> UDP-L-arabinofuranose (R09009, EC 5.4.99.9). Catalysed by UDP-galactopyranose mutase: T8K17_08520.
- N-Acetyl-D-glucosamine => N-Acetyl-alpha-D-glucosamine 1-phosphate. N-Acetyl-D-glucosamine + ATP <=> N-Acetyl-alpha-D-glucosamine 1-phosphate + ADP (R08968, EC 2.7.1.162, 2.7.1.-). Catalysed by N-acetylmuramate 1-kinase: T8K17_09260.
- D-Fructose => D-Fructose 6-phosphate. ATP + D-Fructose <=> ADP + D-Fructose 6-phosphate (R00760, EC 2.7.1.4). Catalysed by fructokinase: T8K17_20435.

Modules complete in this genome
- ADP-LDmanHep biosynthesis, sedoheptulose-7P => ADP-LDmanHep (M00064)
- UDP-Glc biosynthesis, Glc => UDP-Glc (M00549)
- dTDP-L-Rha biosynthesis, Glc-1P => dTDP-L-Rha (M00793)
- UDP-GlcNAc biosynthesis, prokaryotes, Fru-6P => UDP-GlcNAc (M00909)
- UDP-MurNAc biosynthesis, Fru-6P => UDP-MurNAc (M00995)
- UDP-Xyl/L-Ara biosynthesis, UDP-Glc => UDP-Xyl => UDP-L-Ala (M00997)
- UDP-GlcA/GalA biosynthesis, UDP-Glc => UDP-GlcA => UDP-GalA (M00999)
- UDP-Galf biosynthesis, UDP-Glc => UDP-Galf (M01004)
- GDP-Man biosynthesis, Fru-6P => GDP-Man (M01000)
